Xenobiotics metabolism in Escherichia coli DEC14C
Subsystem of AGORA2 Escherichia coli DEC14C, a genome-scale metabolic model of Escherichia coli DEC14C, version 2.01. It holds 34 reactions and 38 genes.

- 2-Aryl-2-methylmalonate + H+ <=> 2-Arylpropionate + CO2 in the cytosol. 2-Aryl-2-methylmalonate carboxy-lyase, encoded by BD97_RS10670 or WP_001283490.1.
- Aldophosphamide + H+ + NADH <=> Alcophosphamide + NAD+ in the cytosol. alcophosphamide:NAD+ oxidoreductase, encoded by BD97_RS15425 or WP_001345756.1 or BD97_RS00610 or BD97_RS21080 or BD97_RS16385 or WP_000737352.1 or BD97_RS04585.
- H2O + NAD+ + o-Formylbenzoic acid <=> 2 H+ + NADH + Phthalate in the cytosol. 2-carboxybenzaldehyde dehydrogenase, encoded by WP_000799956.1 or BD97_RS05395 or WP_001289162.1.
- Cyclohexylamine + H2O + O2 => Cyclohexanone + Hydrogen peroxide + Ammonium in the cytosol. Cyclohexylamine:oxygen oxidoreductase (deaminating), encoded by WP_001094499.1 or BD97_RS09710.
- (1-Hydroxycyclohexan-1-yl)acetyl-CoA <=> Acetyl-CoA + Cyclohexanone + H+ in the cytosol. (1-Hydroxycyclohexan-1-yl)acetyl-CoA cyclohexanone-lyase, encoded by WP_001013499.1 or BD97_RS20950.
- cis-3-Chloro-2-propene-1-ol + NAD+ <=> cis-3-Chloroallyl aldehyde + H+ + NADH in the cytosol. cis-3-Chloro-2-propene-1-ol:NAD+ oxidoreductase, encoded by WP_001345756.1 or BD97_RS00610 or BD97_RS21080 or BD97_RS15425 or WP_000737352.1 or BD97_RS04585 or BD97_RS16385.
- Cephalosporin C + H2O <=> Acetate + Deacetylcephalosporin C + H+ in the cytosol. Cephalosporin-C acetylhdrolase, encoded by WP_001296987.1.
- 3,4-Dichloroaniline + Malonyl-CoA <=> N-(3,4-Dichlorophenyl)-malonamate + CoA in the cytosol. Malonyl-CoA:3,4-dichloroaniline N-malonyltransferase, encoded by BD97_RS15500 or WP_000187909.1.
- Dichloromethane + H2O <=> 2 Hydrochloric Acid + formaldehyde in the cytosol. Dichloromethane chloride-lyase (chloride-hydrolysing), encoded by BD97_RS03285 or BD97_RS07125 or WP_000281680.1.
- formaldehyde + Mycothiol + NAD+ <=> H+ + NADH + S-Formylmycothiol in the cytosol. formaldehyde:NAD+ oxidoreductase (mycothiol-formylating), encoded by WP_000799956.1 or BD97_RS05395 or WP_001289162.1.
- 5,6-Dihydro-5-fluorouracil + H2O <=> alpha-Fluoro-beta-ureidopropionic acid + H+ in the cytosol. 5,6-dihydro-5-fluorouracil amidohydrolase, encoded by BD97_RS01120.
- 5-Deoxy-5-fluorocytidine + H2O + H+ <=> 5-Deoxy-5-fluorouridine + Ammonium in the cytosol. 5-deoxy-5-fluorocytidine aminohydrolase, encoded by BD97_RS20140.
- 5-Fluorodeoxyuridine + ATP <=> 5-Fluorodeoxyuridine monophosphate + ADP in the cytosol. ATP:5-fluorodeoxyuridine 5-phosphotransferase, encoded by WP_001173673.1.
- 5-Fluorouridine + ATP <=> 5-Fluorouridine monophosphate + ADP in the cytosol. ATP:5-fluorouridine 5-phosphotransferase, encoded by WP_000808382.1 or BD97_RS08695.
- 5-Fluorouracil + H+ + 5-Phospho-alpha-D-ribose 1-diphosphate <=> 5-Fluorouridine monophosphate + Diphosphate in the cytosol. 5-fluorouridine monophosphate:diphosphate phospho-alpha-D-ribosyl-transferase, encoded by BD97_RS10910 or WP_000334218.1.
- ATP + Guanidinoethyl methyl phosphate <=> ADP + H+ + N-Phosphoguanidinoethyl methyl phosphate in the cytosol. ATP:guanidinoethyyl-methyl-phosphate phosphotransferase, encoded by WP_000529576.1 or BD97_RS10065.
- 4-Hydroxybenzoylformate + H+ <=> 4-Hydroxybenzaldehyde (iJN746) + CO2 in the cytosol. 4-Hydroxybenzoylformate carboxy-lyase, encoded by BD97_RS13540.
- Chloral Hydrate + H+ + NADH => Trichloroethanol + H2O + NAD+ in the cytosol. Trichloroethanol:NAD+ Oxidoreductase (EC 1.1.1.1), encoded by BD97_RS16385 or WP_000737352.1 or BD97_RS04585 or BD97_RS15425 or WP_001345756.1 or BD97_RS00610 or BD97_RS21080.
- 2-Hydroxy-4-hydroxymethyl-benzaldehyde + H2O + NAD+ <=> 4-Hydroxymethylsalicylate + 2 H+ + NADH in the cytosol. 4-Hydroxymethylsalicylaldehyde: NAD+ Oxidoreductase, encoded by WP_000799956.1 or BD97_RS05395 or WP_001289162.1.
- 1-Hydroxy-2-naphthaldehyde + H2O + NAD+ <=> 1-Hydroxy-2-naphthoate + 2 H+ + NADH in the cytosol. 1-Hydroxy-2-naphthaldehyde: NAD+ Oxidoreductase, encoded by WP_000799956.1 or BD97_RS05395 or WP_001289162.1.
- 6-Oxo-2-hydroxycyclohexane-1-carboxyl-CoA + H2O <=> 3-Hydroxypimelyl-CoA + H+ in the cytosol. 2-hydroxy-6-oxocyclohexane-1-carbonyl-CoA hydrolase (decyclizing), encoded by BD97_RS20935 or BD97_RS11740.
- 4-Hydroxy-5-phenyltetrahydro-1,3-oxazin-2-one + NAD+ <=> 5-Phenyl-1,3-oxazinane-2,4-dione + H+ + NADH in the cytosol. 4-hydroxy-5-phenyltetrahydro-1,3-oxazin-2-one:NAD+ oxidoreductase, encoded by BD97_RS15425 or WP_001345756.1 or BD97_RS00610 or BD97_RS21080 or BD97_RS16385 or WP_000737352.1 or BD97_RS04585.
- 3-Isopropylbut-3-enoyl-CoA + H2O <=> 3-Isopropylbut-3-enoic acid + CoA + 2 H+ in the cytosol. 3-Isopropylbut-3-enoyl-CoA thioesterase, encoded by BD97_RS20935 or BD97_RS11740.
- 2-Oxocyclohexane-1-carbonyl-CoA + H2O <=> 2 H+ + Pimeloyl-CoA in the cytosol. 2-Ketocyclohexane-1-carboxyl-CoA Hydrolase, encoded by BD97_RS11740 or BD97_RS20935.
- ATP + Deoxy-5-methylcytidylate <=> 5-Methyldeoxycytidine diphosphate + ADP in the cytosol. ATP:5-methyldeoxycytidine-5-phosphate phosphotransferase, encoded by WP_000224573.1.
- H2O + 2-Hydroxy-3-methylbenzaldehyde + NAD+ <=> 3-Methylsalicylate + 2 H+ + NADH in the cytosol. 3-Methylsalicylaldehyde: NAD+ Oxidoreductase, encoded by WP_001289162.1 or BD97_RS05395 or WP_000799956.1.
- 1-Naphthaldehyde + H2O + NAD+ <=> alpha-Naphthoic acid + 2 H+ + NADH in the cytosol. 1-Naphthaldehyde: NAD+ Oxidoreductase, encoded by WP_000799956.1 or WP_001289162.1 or BD97_RS05395.
- 2-Naphthaldehyde + H2O + NAD+ <=> beta-Naphthoic acid + 2 H+ + NADH in the cytosol. 2-Naphthaldehyde: NAD+ Oxidoreductase, encoded by WP_001289162.1 or BD97_RS05395 or WP_000799956.1.
- H2O + Penicillin <=> H+ + Penicilloic acid in the cytosol. Penicillin hydrolase, encoded by BD97_RS01120.
- H2O + Penicillin G => Benzylpenicilloic acid + H+ in the cytosol. Penicillin G Hydrolase, encoded by BD97_RS01120.
- 2-Phenyl-1,3-propanediol monocarbamate + NAD+ <=> 3-Carbamoyl-2-phenylpropionaldehyde + H+ + NADH in the cytosol. 2-phenyl-1,3-propanediol monocarbamate:NAD+ oxidoreductase, encoded by BD97_RS16385 or BD97_RS04585 or WP_000737352.1 or BD97_RS15425 or BD97_RS21080 or BD97_RS00610 or WP_001345756.1.
- NAD+ + trans-3-Chloro-2-propene-1-ol <=> H+ + NADH + trans-3-Chloroallyl aldehyde in the cytosol. trans-3-Chloro-2-propene-1-ol:NAD+ oxidoreductase, encoded by BD97_RS04585 or WP_000737352.1 or BD97_RS16385 or BD97_RS21080 or WP_001345756.1 or BD97_RS00610 or BD97_RS15425.
- 6-Thioinosine 5-monophosphate + H2O + NAD+ <=> 6-Thioxanthine 5-monophosphate + H+ + NADH in the cytosol. 6-thioinosine 5-monophosphate:NAD+ oxidoreductase, encoded by WP_001299507.1.
- ATP + Viomycin <=> ADP + H+ + O-Phosphoviomycin in the cytosol. ATP:viomycin O-phosphotransferase, encoded by WP_000002907.1 or BD97_RS01830.

Genes: BD97_RS10670, WP_001283490.1, BD97_RS15425, WP_001345756.1, BD97_RS00610, BD97_RS21080, BD97_RS16385, WP_000737352.1, BD97_RS04585, WP_000799956.1, BD97_RS05395, WP_001289162.1, WP_001094499.1, BD97_RS09710, WP_001296987.1, BD97_RS15500, WP_000187909.1, BD97_RS03285, BD97_RS07125, WP_000281680.1, BD97_RS01120, BD97_RS20140, WP_001173673.1, WP_000808382.1, BD97_RS08695, BD97_RS10910, WP_000334218.1, WP_000529576.1, BD97_RS10065, BD97_RS13540, WP_001013499.1, BD97_RS20950, BD97_RS20935, BD97_RS11740, WP_000224573.1, WP_001299507.1, WP_000002907.1, BD97_RS01830